Organism: Saccharomyces cerevisiae S288C
Source: YMDB

Reactions of these enzymes among the pathway's metabolites
1. PA(10:0/14:0) + Hydrogen Ion + Cytidine triphosphate => Pyrophosphate + CDP-DG(10:0/14:0); enzyme: Phosphatidate cytidylyltransferase (CDS1), Phosphatidate cytidylyltransferase, mitochondrial (TAM41)
2. CDP-DG(10:0/14:0) + Glycerol 3-phosphate => PGP(16:0/16:0) + Hydrogen Ion + Cytidine monophosphate; enzyme: CDP-diacylglycerol--glycerol-3-phosphate 3-phosphatidyltransferase (PGS1)
3. PGP(16:0/16:0) + water => phosphate + PG(16:0/16:0); enzyme: Phosphatidylglycerophosphatase GEP4, mitochondrial (GEP4)
4. PG(16:0/16:0) + CDP-DG(18:1(9Z)/26:1(11Z)) => Cytidine monophosphate + Hydrogen Ion + CL(10:0/14:0/18:1(9Z)/26:1(11Z)); enzyme: Cardiolipin synthase (CRD1)
5. CL(10:0/14:0/18:1(9Z)/26:1(11Z)) => 1-MLCL(0:0/10:0/14:0/18:1(9Z)); enzyme: Cld1p (N1P9W4)
6. 2-MLCL(10:0/14:0/18:1(9Z)/0:0) => CL(10:0/14:0/18:1(9Z)/26:1(11Z)); enzyme: Taz1p (N1NWI7)

Proteins
Probable 1-acyl-sn-glycerol-3-phosphate acyltransferase (SLC1, YDL052C, P33333); Glycerol-3-phosphate O-acyltransferase 1 (GPT1, YBL011W, P32784); Glycerol-3-phosphate O-acyltransferase 2 (GPT2, YKR067W, P36148); Lysophospholipid acyltransferase (ALE1, YOR175C, Q08548); CDP-diacylglycerol--glycerol-3-phosphate 3-phosphatidyltransferase (PGS1, YCL004W, P25578); Phosphatidate cytidylyltransferase (CDS1, YBR029C, P38221); Cardiolipin synthase (CRD1, YDL142C, Q07560); Lipase 5 (TGL5, YOR081C, Q12043); Lipase 4 (TGL4, YKR089C, P36165); Phosphatidylglycerophosphatase GEP4, mitochondrial (GEP4, YHR100C, P38812); Taz1p (N1NWI7); Cld1p (N1P9W4); Mitochondrial distribution and morphology protein 35 (MDM35, YKL053C-A, O60200); Mitochondrial distribution and morphology protein 10 (MDM10, YAL010C, P18409); Maintenance of mitochondrial morphology protein 1 (MMM1, YLL006W, P41800); Mitochondrial distribution and morphology protein 34 (MDM34, YGL219C, P53083); Phosphatidate cytidylyltransferase, mitochondrial (TAM41, YGR046W, P53230); Protein UPS1, mitochondrial (UPS1, YLR193C, Q05776); Lysophosphatidic acid:oleoyl-CoA acyltransferase 1 (LOA1, YPR139C, Q06508); Mitochondrial distribution and morphology protein 12 (MDM12, YOL009C, Q92328)

Metabolites
Coenzyme A; Glycerol 3-phosphate; Pyrophosphate; LPA(16:0/0:0); Cytidine triphosphate; Palmityl-CoA; Dihydroxyacetone phosphate; Cytidine monophosphate; NADPH; NADP; hexadec-2-enoyl-CoA; palmitoyl-CoA; hydron; water; phosphate; PA(16:0/16:1(9Z)); CL(10:0/14:0/18:1(9Z)/26:1(11Z)); 1-MLCL(0:0/10:0/14:0/18:1(9Z)); 2-MLCL(10:0/14:0/18:1(9Z)/0:0); CDP-DG(10:0/14:0); CDP-DG(18:1(9Z)/26:1(11Z)); PA(10:0/14:0); PGP(16:0/16:0); PG(16:0/16:0); Glycerone phosphate

Pathway: Cardiolipin Biosynthesis CL(10:0/14:0/18:1(9Z)/26:1(11Z)) (PW004180)